Lreu_draft_3_refined_part03 (Lactobacillus_reuteri_MM41A_GEM): Membrane Lipid Metabolism
Organism: Limosilactobacillus reuteri
25 reactions and 26 genes.
The model file names no subsystems; reactions are grouped by the subsystem or pathway that their identifiers have in BiGG, VMH, KEGG or MetaCyc, so a group may be only a fragment of its pathway.

reaction | equation | compartment | EC | gene rule | PMID
ACACT1r: Acetyl-CoA C-acetyltransferase | 2 Acetyl-CoA <=> Acetoacetyl-CoA + Coenzyme A | cytosol | 2.3.1.9 | b2342_missing or MBLCLPDI_00057 or b3845_missing | -
HACD1: 3-hydroxyacyl-CoA dehydrogenase (acetoacetyl-CoA) | Acetoacetyl-CoA + H+ + Nicotinamide adenine dinucleotide - reduced <=> (S)-3-Hydroxybutanoyl-CoA + Nicotinamide adenine dinucleotide | cytosol | 1.1.1.35 | MBLCLPDI_00109 or b2341_missing | -
ECOAH1: 3-hydroxyacyl-CoA dehydratase (3-hydroxybutanoyl-CoA) | (S)-3-Hydroxybutanoyl-CoA <=> Crotonoyl-CoA + H2O | cytosol | 4.2.1.150, 4.2.1.17, 4.2.1.55 | b2341_missing or MBLCLPDI_00109 | -
ACCOAC: Acetyl-CoA carboxylase | Acetyl-CoA + ATP + Bicarbonate => ADP + H+ + Malonyl CoA + Phosphate | cytosol | 6.4.1.2 | (MBLCLPDI_01079 and LLMG_RS08940_missing and MBLCLPDI_01078 and MBLCLPDI_01080 and (MBLCLPDI_00822 or LLMG_RS10805_missing)) or (MBLCLPDI_01080 and MBLCLPDI_01079 and b3255_missing and MBLCLPDI_01078) or (MBLCLPDI_00822 and MBLCLPDI_01082 and MBLCLPDI_01078 and MBLCLPDI_01079 and MBLCLPDI_01080) or (lp_0592_missing and (lp_0362_missing or lp_0589_missing) and lp_0590_missing and lp_0591_missing and (MBLCLPDI_00822 or lp_0854_missing)) or (MBLCLPDI_01078 and (lp_1676_missing or lp_0362_missing) and MBLCLPDI_01080 and MBLCLPDI_01079 and (MBLCLPDI_00822 or lp_0854_missing)) | -
MCOATA: Malonyl-CoA:[acyl-carrier-protein] S-malonyltransferase | Acyl carrier protein + Malonyl CoA <=> Coenzyme A + Malonyl acyl carrier protein | cytosol | 2.3.1.85, 2.3.1.86, 2.3.1.0, 2.3.1.-, 2.3.1.39 | MBLCLPDI_01085 | -
KAS14: Beta-ketoacyl-ACP synthase | Acetyl-ACP + H+ + Malonyl acyl carrier protein => Acyl carrier protein + Acetoacetyl acyl carrier protein + CO2 | cytosol | 2.3.1.85, 2.3.1.179, 2.3.1.86, 2.3.1.-, 2.3.1.41, 2.3.1.180 | b2323_missing or MBLCLPDI_01083 | -
ACOATA: Acetyl-CoA ACP transacylase | Acyl carrier protein + Acetyl-CoA <=> Acetyl-ACP + Coenzyme A | cytosol | 2.3.1.-, 2.3.1.179, 2.3.1.180, 2.3.1.38, 2.3.1.41, 2.3.1.85, 2.3.1.86 | b1094_missing and MBLCLPDI_01087 | -
KAS15: Beta-ketoacyl-ACP synthase (2) | Acetyl-CoA + H+ + Malonyl acyl carrier protein => Acetoacetyl acyl carrier protein + CO2 + Coenzyme A | cytosol | 2.3.1.180 | lp_0588_missing or MBLCLPDI_01087 | -
CTECOAI6: 3-cis-2-trans-enoyl-CoA isomerase | Tetradecenoyl-CoA (n-C14:1CoA) <=> Trans-Tetradec-2-enoyl-CoA | cytosol | 5.3.3.8 | MBLCLPDI_00109 | -
ECOAH6: 3-hydroxyacyl-CoA dehydratase (3-hydroxytetradecanoyl-CoA) | (S)-3-Hydroxytetradecanoyl-CoA <=> H2O + Trans-Tetradec-2-enoyl-CoA | cytosol | 4.2.1.17, 4.2.1.74 | b2341_missing or MBLCLPDI_00109 | -
CTECOAI7: 3-cis-2-trans-enoyl-CoA isomerase | Hexadecenoyl-CoA (n-C16:1CoA) <=> Trans-Hexadec-2-enoyl-CoA | cytosol | 5.3.3.8 | MBLCLPDI_00109 | -
ECOAH7: 3-hydroxyacyl-CoA dehydratase (3-hydroxyhexadecanoyl-CoA) | (S)-3-Hydroxyhexadecanoyl-CoA <=> H2O + Trans-Hexadec-2-enoyl-CoA | cytosol | 4.2.1.17, 4.2.1.74 | b2341_missing or MBLCLPDI_00109 | -
CTECOAI8: 3-cis-2-trans-enoyl-CoA isomerase | Octadecenoyl-CoA (n-C18:1CoA) <=> Trans-Octadec-2-enoyl-CoA | cytosol | 5.3.3.8 | MBLCLPDI_00109 | -
ECOAH8: 3-hydroxyacyl-CoA dehydratase (3-hydroxyoctadecanoyl-CoA) | (S)-3-Hydroxyoctadecanoyl-CoA <=> H2O + Trans-Octadec-2-enoyl-CoA | cytosol | 4.2.1.134, 4.2.1.17 | b2341_missing or MBLCLPDI_00109 | -
HACD2: 3-hydroxyacyl-CoA dehydrogenase (3-oxohexanoyl-CoA) | 3-Oxohexanoyl-CoA + H+ + Nicotinamide adenine dinucleotide - reduced <=> (S)-3-Hydroxyhexanoyl-CoA + Nicotinamide adenine dinucleotide | cytosol | 1.1.1.211, 1.1.1.35 | MBLCLPDI_00109 or b2341_missing | -
ECOAH2: 3-hydroxyacyl-CoA dehydratase (3-hydroxyhexanoyl-CoA) | (S)-3-Hydroxyhexanoyl-CoA <=> H2O + Trans-Hex-2-enoyl-CoA | cytosol | 4.2.1.17, 4.2.1.74 | b2341_missing or MBLCLPDI_00109 | -
HACD3: 3-hydroxyacyl-CoA dehydrogenase (3-oxooctanoyl-CoA) | 3-Oxooctanoyl-CoA + H+ + Nicotinamide adenine dinucleotide - reduced <=> (S)-3-Hydroxyoctanoyl-CoA + Nicotinamide adenine dinucleotide | cytosol | 1.1.1.211, 1.1.1.35 | MBLCLPDI_00109 or b2341_missing | -
ECOAH3: 3-hydroxyacyl-CoA dehydratase (3-hydroxyoctanoyl-CoA) | (S)-3-Hydroxyoctanoyl-CoA <=> H2O + Trans-Oct-2-enoyl-CoA | cytosol | 4.2.1.17, 4.2.1.74 | b2341_missing or MBLCLPDI_00109 | -
HACD4: 3-hydroxyacyl-CoA dehydrogenase (3-oxodecanoyl-CoA) | 3-Oxodecanoyl-CoA + H+ + Nicotinamide adenine dinucleotide - reduced <=> (S)-3-Hydroxydecanoyl-CoA + Nicotinamide adenine dinucleotide | cytosol | 1.1.1.211, 1.1.1.35 | MBLCLPDI_00109 or b2341_missing | -
ECOAH4: 3-hydroxyacyl-CoA dehydratase (3-hydroxydecanoyl-CoA) | (S)-3-Hydroxydecanoyl-CoA <=> Trans-Dec-2-enoyl-CoA + H2O | cytosol | 4.2.1.17, 4.2.1.74 | b2341_missing or MBLCLPDI_00109 | -
HACD5: 3-hydroxyacyl-CoA dehydrogenase (3-oxododecanoyl-CoA) | 3-Oxododecanoyl-CoA + H+ + Nicotinamide adenine dinucleotide - reduced <=> (S)-3-Hydroxydodecanoyl-CoA + Nicotinamide adenine dinucleotide | cytosol | 1.1.1.211, 1.1.1.35 | MBLCLPDI_00109 or b2341_missing | -
ECOAH5: 3-hydroxyacyl-CoA dehydratase (3-hydroxydodecanoyl-CoA) | (S)-3-Hydroxydodecanoyl-CoA <=> Trans-Dodec-2-enoyl-CoA + H2O | cytosol | 4.2.1.17, 4.2.1.74 | b2341_missing or MBLCLPDI_00109 | -
HACD6: 3-hydroxyacyl-CoA dehydrogenase (3-oxotetradecanoyl-CoA) | 3-Oxotetradecanoyl-CoA + H+ + Nicotinamide adenine dinucleotide - reduced <=> (S)-3-Hydroxytetradecanoyl-CoA + Nicotinamide adenine dinucleotide | cytosol | 1.1.1.211, 1.1.1.35 | MBLCLPDI_00109 or b2341_missing | -
HACD7: 3-hydroxyacyl-CoA dehydrogenase (3-oxohexadecanoyl-CoA) | 3-Oxohexadecanoyl-CoA + H+ + Nicotinamide adenine dinucleotide - reduced <=> (S)-3-Hydroxyhexadecanoyl-CoA + Nicotinamide adenine dinucleotide | cytosol | 1.1.1.211, 1.1.1.35 | b2341_missing or MBLCLPDI_00109 | -
HACD8: 3-hydroxyacyl-CoA dehydrogenase (3-oxooctadecanoyl-CoA), peroxisomal | 3-Oxooctadecanoyl-CoA + H+ + Nicotinamide adenine dinucleotide - reduced <=> (S)-3-Hydroxyoctadecanoyl-CoA + Nicotinamide adenine dinucleotide | cytosol | 1.1.1.35 | MBLCLPDI_00109 or b2341_missing | -

Genes: b2342_missing, MBLCLPDI_00057, b3845_missing, MBLCLPDI_01079, LLMG_RS08940_missing, MBLCLPDI_01078, MBLCLPDI_01080, MBLCLPDI_00822, LLMG_RS10805_missing, b3255_missing, MBLCLPDI_01082, lp_0592_missing, lp_0362_missing, lp_0589_missing, lp_0590_missing, lp_0591_missing, lp_0854_missing, lp_1676_missing, b1094_missing, MBLCLPDI_01087, MBLCLPDI_00109, b2341_missing, b2323_missing, MBLCLPDI_01083, lp_0588_missing, MBLCLPDI_01085